AGORA2 Staphylococcus aureus A8796: CoA synthesis
Organism: Staphylococcus aureus A8796
11 reactions and 10 genes.

- apoprotein + CoA → acyl carrier protein + H+ + adenosine 3,5-bismonophosphate(4-) in the cytosol. acyl-carrier protein synthase (EC 2.7.8.7), encoded by SLAG_RS17660.
- 3-methyl-2-oxobutanoate + H2O + 5,10-Methylenetetrahydrofolate → 2-Dehydropantoate + 5,6,7,8-Tetrahydrofolate in the cytosol. 3-methyl-2-oxobutanoate hydroxymethyltransferase (EC 2.1.2.11), encoded by 553577.3.431.peg.
- 2-Dehydropantoate + H+ + NADPH → NADP+ + (R)-Pantoate in the cytosol. 2-dehydropantoate 2-reductase (EC 1.1.1.169), encoded by 553577.3.274.peg or 553577.3.432.peg.
- beta-alanine + ATP + (R)-Pantoate → AMP + H+ + (R)-Pantothenate + Diphosphate in the cytosol. pantothenate synthase (EC 6.3.2.1), encoded by 553577.3.430.peg.
- ATP + (R)-Pantothenate → D-4-Phosphopantothenate + ADP + H+ in the cytosol. Pantothenate Kinase (EC 2.7.1.33), encoded by 553577.3.2117_8.peg.
- D-4-Phosphopantothenate + ATP + L-cysteine → N-((R)-4-Phosphopantothenoyl)-L-cysteine + AMP + H+ + Diphosphate in the cytosol. Phosphopantothenate-Cysteine Ligase (EC 6.3.2.-, 6.3.2.5), encoded by SLAG_RS14490.
- N-((R)-4-Phosphopantothenoyl)-L-cysteine + H+ → CO2 + Pantetheine 4-phosphate in the cytosol. Phosphopantothenoylcysteine Decarboxylase (EC 4.1.1.36), encoded by 553577.3.2024.peg.
- ATP + H+ + Pantetheine 4-phosphate → Dephospho-CoA + Diphosphate in the cytosol. Phosphopantetheine Adenylyltransferase (Ec 2.7.7.3), encoded by 553577.3.2445_15.peg.
- ATP + Dephospho-CoA → ADP + CoA + H+ in the cytosol. Dephospho Coenzyme A Kinase (EC 2.7.1.24), encoded by 553577.3.1148_12.peg.
- ATP + pantetheine ⇌ ADP + H+ + Pantetheine 4-phosphate in the cytosol. ATP:Pantothenate 4-Phosphotransferase (EC 2.7.1.33), encoded by 553577.3.2117_8.peg.
- D-4-Phosphopantothenate + CTP + L-cysteine → N-((R)-4-Phosphopantothenoyl)-L-cysteine + CMP + H+ + Diphosphate in the cytosol. (R)-4-Phosphopantothenate:L-Cysteine Ligase Ec:6.3.2.5, encoded by 553577.3.2024.peg.